output_orthofinder_from_IAI1 (PaulineGHG/aucomana): fatty acid elongation -- saturated
Organism: an organism or community that the file does not name
4 reactions and 7 genes.

- a (3R)-3-hydroxyacyl-[acyl-carrier protein] → H2O + a trans-2-enoyl-[acyl-carrier protein] in the cytosol. (3R)-hydroxymyristol acyl carrier protein dehydratase, encoded by (UTI89_C1019) or (UTI89_C0195).
- a trans-2-enoyl-[acyl-carrier protein] + NADH + H+ → a 2,3,4-saturated fatty acyl-[acp] + NAD+ in the cytosol. enoyl-[acyl-carrier-protein] reductase, NADH-dependent, encoded by UTI89_C1561.
- a 2,3,4-saturated fatty acyl-[acp] + a malonyl-[acp] + H+ → a 3-oxoacyl-[acp] + CO2 + a soluble [acyl-carrier protein] in the cytosol. 3-oxoacyl-[acyl-carrier-protein] synthase I, encoded by (UTI89_C1216) or (UTI89_C2608) or (UTI89_C1221).
- a 3-oxoacyl-[acp] + NADPH + H+ → a (3R)-3-hydroxyacyl-[acyl-carrier protein] + NADP+ in the cytosol. 3-oxoacyl-[acyl-carrier-protein] reductase, encoded by UTI89_C1218.